GCA_000012845.1 (dienerlab/2026_strain_course): 3-methylbutanol biosynthesis (engineered)
Organism: an organism or community that the file does not name
9 reactions and 7 genes.

reaction | equation | compartment | EC | gene rule | PMID
rxn00735_c0: (2R,3S)-3-methylmalate:NAD+ oxidoreductase | NAD + D-erythro-3-Methylmalate -> CO2 + NADH + 2-Oxobutyrate | cytosol | 1.1.1.85 | CP000140_1_2088 | -
rxn00763_c0: Glycerol:NAD+ oxidoreductase | NAD + Glycerol <-> H+ + NADH + D-Glyceraldehyde | cytosol | 1.1.1.21 | CP000140_1_1203 or CP000140_1_1806 | -
rxn00902_c0: acetyl-CoA:3-methyl-2-oxobutanoate C-acetyltransferase (thioester-hydrolysing, carboxymethyl-forming) | H2O + Acetyl-CoA + 3-Methyl-2-oxobutanoate -> H+ + CoA + 2-Isopropylmalate | cytosol | 2.3.3.13 | CP000140_1_2090 or CP000140_1_2093 | -
rxn02789_c0: 2-Isopropylmalate hydro-lyase | 2-Isopropylmalate <-> H2O + 2-Isopropylmaleate | cytosol | 4.2.1.33 | CP000140_1_2091 and CP000140_1_2092 | -
rxn02811_c0: 3-Isopropylmalate hydro-lyase | 3-Isopropylmalate <-> H2O + 2-Isopropylmaleate | cytosol | 4.2.1.33 | CP000140_1_2091 and CP000140_1_2092 | -
rxn12193_c0: 3-isopropylmalate dehydratase | 2-Isopropylmalate <-> 3-Isopropylmalate | cytosol | 4.2.1.33 | CP000140_1_2091 and CP000140_1_2092 | -
rxn03062_c0: 3-Isopropylmalate:NAD+ oxidoreductase | NAD + 3-Isopropylmalate <-> H+ + NADH + 2-isopropyl-3-oxosuccinate | cytosol | 1.1.1.85 | CP000140_1_2088 | -
rxn01208_c0: 2-Oxo-4-methyl-3-carboxypentanoate decarboxylation | H+ + 2-isopropyl-3-oxosuccinate -> CO2 + 4MOP | cytosol | 1.1.1.85 | - | -
rxn11245_c0: 3-isopropylmalate dehydrogenase | NAD + 3-Isopropylmalate -> CO2 + NADH + 4MOP | cytosol | 1.1.1.85 | CP000140_1_2088 | -